Fatty acid biosynthesis in Staphylococcus aureus (strain Mu50 / ATCC 700699)
Subsystem of Path2Models BMID000000141501, a genome-scale metabolic model of Staphylococcus aureus (strain Mu50 / ATCC 700699). It holds 43 reactions and 14 genes.
The model assigns no subsystems; reactions are grouped by the KEGG pathway of their KEGG reaction, so a group may be only a fragment of its pathway. Arrows are two-way because the pipeline did not curate directions.

1. R07765, EC 1.3.1.93
   H(+) + NADH(2-) + (2E)-Octadecenoyl-[acp] <=> Octadecanoyl-[acyl-carrier protein] + NAD(+)  (intracellular)
   Genes: SAV1011

2. Hexadecanoyl-[acyl-carrier protein]:malonyl-CoA C-acyltransferase(decarboxylating, oxoacyl- and enoyl-reducing), EC 1.3.1.9, 2.3.1.86
   H(+) + NADH(2-) + trans-Hexadec-2-enoyl-[acp] <=> NAD(+) + palmitoyl-[acyl-carrier protein]  (intracellular)
   Genes: SAV1011

3. R07762, EC 2.3.1.179, 2.3.1.199, 2.3.1.41
   CO(2) + 3-Oxostearoyl-[acp] + holo-[acyl-carrier protein] <=> carboxyacetyl-[acyl-carrier protein] + palmitoyl-[acyl-carrier protein]  (intracellular)
   Genes: SAV0984

4. Hexadecanoyl-[acyl-carrier protein:malonyl-CoA C-acyltransferase(decarboxylating, oxoacyl- and enoyl-reducing and thioester-hydrolysing), EC 1.3.1.10, 2.3.1.85
   H(+) + trans-Hexadec-2-enoyl-[acp] + NADPH <=> NADP(+) + palmitoyl-[acyl-carrier protein]  (intracellular)
   Genes: SAV1011

5. R07763, EC 1.1.1.100
   H(+) + 3-Oxostearoyl-[acp] + NADPH <=> 3-Hydroxyoctadecanoyl-[acp] + NADP(+)  (intracellular)
   Genes: SAV1231 or SAV1280

6. R07764, EC 4.2.1.134
   H2O + (2E)-Octadecenoyl-[acp] <=> 3-Hydroxyoctadecanoyl-[acp]  (intracellular)
   Genes: SAV2098

7. (3R)-3-Hydroxypalmitoyl-[acyl-carrier-protein]:NADP+ oxidoreductase, EC 1.1.1.100, 2.3.1.85, 2.3.1.86
   H(+) + 3-oxopalmitoyl-[acyl-carrier protein] + NADPH <=> (3R)-3-Hydroxypalmitoyl-[acyl-carrier protein] + NADP(+)  (intracellular)
   Genes: SAV1231 or SAV1280

8. (3R)-3-Hydroxypalmitoyl-[acyl-carrier-protein] hydro-lyase, EC 2.3.1.85, 2.3.1.86, 4.2.1.59, 4.2.1.61
   H2O + trans-Hexadec-2-enoyl-[acp] <=> (3R)-3-Hydroxypalmitoyl-[acyl-carrier protein]  (intracellular)
   Genes: SAV2098

9. (3R)-3-Hydroxytetradecanoyl-[acyl-carrier-protein]:NADP+ oxidoreductase, EC 1.1.1.100, 2.3.1.85, 2.3.1.86
   H(+) + 3-Oxotetradecanoyl-[acp] + NADPH <=> (3R)-3-Hydroxytetradecanoyl-[acyl-carrier protein] + NADP(+)  (intracellular)
   Genes: SAV1231 or SAV1280

10. (3R)-3-Hydroxypalmitoyl-[acyl-carrier-protein] hydro-lyase, EC 2.3.1.85, 2.3.1.86, 4.2.1.59, 4.2.1.61
   H2O + trans-Tetradec-2-enoyl-[acp] <=> (3R)-3-Hydroxytetradecanoyl-[acyl-carrier protein]  (intracellular)
   Genes: SAV2098

11. (3R)-3-Hydroxydodecanoyl-[acyl-carrier-protein]:NADP+ oxidoreductase, EC 1.1.1.100, 2.3.1.85, 2.3.1.86
   H(+) + 3-Oxododecanoyl-[acp] + NADPH <=> (R)-3-Hydroxydodecanoyl-[acp] + NADP(+)  (intracellular)
   Genes: SAV1231 or SAV1280

12. (3R)-3-Hydroxybutanoyl-[acyl-carrier-protein] hydro-lyase, EC 2.3.1.85, 2.3.1.86, 4.2.1.58, 4.2.1.59, 4.2.1.60, 4.2.1.61
   H2O + trans-Dodec-2-enoyl-[acp] <=> (R)-3-Hydroxydodecanoyl-[acp]  (intracellular)
   Genes: SAV2098

13. (3R)-3-Hydroxydecanoyl-[acyl-carrier-protein]:NADP+ oxidoreductase, EC 1.1.1.100, 2.3.1.85, 2.3.1.86
   H(+) + 3-Oxodecanoyl-[acp] + NADPH <=> (3R)-3-Hydroxydecanoyl-[acyl-carrier protein] + NADP(+)  (intracellular)
   Genes: SAV1231 or SAV1280

14. (3R)-3-Hydroxybutanoyl-[acyl-carrier-protein] hydro-lyase, EC 2.3.1.85, 2.3.1.86, 4.2.1.58, 4.2.1.59, 4.2.1.60, 4.2.1.61
   H2O + trans-Dec-2-enoyl-[acp] <=> (3R)-3-Hydroxydecanoyl-[acyl-carrier protein]  (intracellular)
   Genes: SAV2098

15. (3R)-3-Hydroxyoctanoyl-[acyl-carrier-protein]:NADP+ oxidoreductase, EC 1.1.1.100, 2.3.1.85, 2.3.1.86
   H(+) + 3-Oxooctanoyl-[acp] + NADPH <=> (3R)-3-Hydroxyoctanoyl-[acyl-carrier protein] + NADP(+)  (intracellular)
   Genes: SAV1231 or SAV1280

16. (3R)-3-Hydroxybutanoyl-[acyl-carrier-protein] hydro-lyase, EC 2.3.1.85, 2.3.1.86, 4.2.1.58, 4.2.1.59, 4.2.1.61
   H2O + trans-Oct-2-enoyl-[acp] <=> (3R)-3-Hydroxyoctanoyl-[acyl-carrier protein]  (intracellular)
   Genes: SAV2098

17. (3R)-3-Hydroxyhexanoyl-[acyl-carrier-protein]:NADP+ oxidoreductase, EC 1.1.1.100, 2.3.1.85, 2.3.1.86
   H(+) + 3-Oxohexanoyl-[acp] + NADPH <=> (R)-3-Hydroxyhexanoyl-[acp] + NADP(+)  (intracellular)
   Genes: SAV1231 or SAV1280

18. (3R)-3-Hydroxybutanoyl-[acyl-carrier-protein] hydro-lyase, EC 2.3.1.85, 2.3.1.86, 4.2.1.58, 4.2.1.59
   H2O + trans-Hex-2-enoyl-[acp] <=> (R)-3-Hydroxyhexanoyl-[acp]  (intracellular)
   Genes: SAV2098

19. (3R)-3-Hydroxybutanoyl-[acyl-carrier protein]:NADP+ oxidoreductase, EC 1.1.1.100, 2.3.1.85, 2.3.1.86
   H(+) + acetoacetyl-[acyl-carrier protein] + NADPH <=> NADP(+) + (3R)-3-Hydroxybutanoyl-[acyl-carrier protein]  (intracellular)
   Genes: SAV1231 or SAV1280

20. (3R)-3-Hydroxybutanoyl-[acyl-carrier-protein] hydro-lyase, EC 4.2.1.58, 4.2.1.59
   H2O + But-2-enoyl-[acyl-carrier protein] <=> (3R)-3-Hydroxybutanoyl-[acyl-carrier protein]  (intracellular)
   Genes: SAV2098

21. Tetradecanoyl-[acyl-carrier protein]:malonyl-CoA C-acyltransferase(decarboxylating, oxoacyl- and enoyl-reducing and thioester-hydrolysing), EC 1.3.1.10, 2.3.1.85
   H(+) + trans-Tetradec-2-enoyl-[acp] + NADPH <=> NADP(+) + myristoyl-[acyl-carrier protein]  (intracellular)
   Genes: SAV1011

22. Tetradecanoyl-[acyl-carrier protein]:malonyl-[acyl-carrier-protein] C-acyltransferase (decarboxylating), EC 2.3.1.179, 2.3.1.180, 2.3.1.41, 2.3.1.85, 2.3.1.86
   CO(2) + 3-oxopalmitoyl-[acyl-carrier protein] + holo-[acyl-carrier protein] <=> carboxyacetyl-[acyl-carrier protein] + myristoyl-[acyl-carrier protein]  (intracellular)
   Genes: SAV0984

23. Acyl-[acyl-carrier-protein]:malonyl-[acyl-carrier-protein] C-acyltransferase (decarboxylating), EC 2.3.1.179, 2.3.1.180, 2.3.1.41, 2.3.1.85, 2.3.1.86
   acetyl-[acyl-carrier protein] + carboxyacetyl-[acyl-carrier protein] <=> acetoacetyl-[acyl-carrier protein] + CO(2) + holo-[acyl-carrier protein]  (intracellular)
   Genes: SAV0983 or SAV0984

24. acetyl-CoA:[acyl-carrier-protein] S-acetyltransferase, EC 2.3.1.179, 2.3.1.180, 2.3.1.38, 2.3.1.41, 2.3.1.85, 2.3.1.86
   CoA + acetyl-[acyl-carrier protein] <=> acetyl-CoA(4-) + holo-[acyl-carrier protein]  (intracellular)
   Genes: SAV0983

25. dodecanoyl-[acyl-carrier-protein]:malonyl-[acyl-carrier-protein] C-acyltransferase (decarboxylating), EC 2.3.1.179, 2.3.1.180, 2.3.1.41, 2.3.1.85, 2.3.1.86
   CO(2) + 3-Oxotetradecanoyl-[acp] + holo-[acyl-carrier protein] <=> carboxyacetyl-[acyl-carrier protein] + a dodecanoyl-[acp]  (intracellular)
   Genes: SAV0984

26. Dodecanoyl-[acyl-carrier protein]:malonyl-CoA C-acyltransferase(decarboxylating, oxoacyl- and enoyl-reducing), EC 1.3.1.9, 2.3.1.86
   H(+) + NADH(2-) + trans-Dodec-2-enoyl-[acp] <=> a dodecanoyl-[acp] + NAD(+)  (intracellular)
   Genes: SAV1011

27. Dodecanoyl-[acyl-carrier protein]: malonyl-CoA C-acyltransferase(decarboxylating, oxoacyl- and enoyl-reducing and thioester-hydrolysing), EC 1.3.1.10, 2.3.1.85
   H(+) + trans-Dodec-2-enoyl-[acp] + NADPH <=> NADP(+) + a dodecanoyl-[acp]  (intracellular)
   Genes: SAV1011

28. Decanoyl-[acyl-carrier protein]:malonyl-CoA C-acyltransferase(decarboxylating, oxoacyl- and enoyl-reducing and thioester-hydrolysing), EC 1.3.1.10, 2.3.1.85
   H(+) + trans-Dec-2-enoyl-[acp] + NADPH <=> decanoyl-[acyl-carrier protein] + NADP(+)  (intracellular)
   Genes: SAV1011

29. Decanoyl-[acyl-carrier protein]:malonyl-[acyl-carrier-protein] C-acyltransferase (decarboxylating), EC 2.3.1.179, 2.3.1.180, 2.3.1.41, 2.3.1.85, 2.3.1.86
   CO(2) + 3-Oxododecanoyl-[acp] + holo-[acyl-carrier protein] <=> decanoyl-[acyl-carrier protein] + carboxyacetyl-[acyl-carrier protein]  (intracellular)
   Genes: SAV0984

30. Decanoyl-[acyl-carrier protein]:malonyl-CoA C-acyltransferase(decarboxylating, oxoacyl- and enoyl-reducing), EC 1.3.1.9, 2.3.1.86
   H(+) + NADH(2-) + trans-Dec-2-enoyl-[acp] <=> decanoyl-[acyl-carrier protein] + NAD(+)  (intracellular)
   Genes: SAV1011

31. Tetradecanoyl-[acyl-carrier protein]:malonyl-CoA C-acyltransferase(decarboxylating, oxoacyl- and enoyl-reducing), EC 1.3.1.9, 2.3.1.86
   H(+) + NADH(2-) + trans-Tetradec-2-enoyl-[acp] <=> myristoyl-[acyl-carrier protein] + NAD(+)  (intracellular)
   Genes: SAV1011

32. Octanoyl-[acyl-carrier protein]:malonyl-CoA C-acyltransferase(decarboxylating, oxoacyl- and enoyl-reducing), EC 1.3.1.9, 2.3.1.86
   H(+) + NADH(2-) + trans-Oct-2-enoyl-[acp] <=> NAD(+) + octanoyl-[acyl-carrier protein]  (intracellular)
   Genes: SAV1011

33. Hexanoyl-[acyl-carrier protein]:malonyl-CoA C-acyltransferase(decarboxylating, oxoacyl- and enoyl-reducing), EC 1.3.1.9, 2.3.1.86
   H(+) + NADH(2-) + trans-Hex-2-enoyl-[acp] <=> Hexanoyl-[acp] + NAD(+)  (intracellular)
   Genes: SAV1011

34. hexanoyl-[acyl-carrier protein]:malonyl-[acyl-carrier-protein] C-acyltransferase (decarboxylating), EC 2.3.1.179, 2.3.1.180, 2.3.1.41, 2.3.1.85, 2.3.1.86
   CO(2) + 3-Oxooctanoyl-[acp] + holo-[acyl-carrier protein] <=> carboxyacetyl-[acyl-carrier protein] + Hexanoyl-[acp]  (intracellular)
   Genes: SAV0984

35. Hexanoyl-[acyl-carrier protein]:oxoacyl- and enoyl-reducing and thioester-hydrolysing), EC 1.3.1.10, 2.3.1.85
   H(+) + trans-Hex-2-enoyl-[acp] + NADPH <=> Hexanoyl-[acp] + NADP(+)  (intracellular)
   Genes: SAV1011

36. Octanoyl-[acyl-carrier protein]:malonyl-CoA C-acyltransferase(decarboxylating, oxoacyl- and enoyl-reducing and thioester-hydrolysing), EC 1.3.1.10, 2.3.1.85
   H(+) + trans-Oct-2-enoyl-[acp] + NADPH <=> NADP(+) + octanoyl-[acyl-carrier protein]  (intracellular)
   Genes: SAV1011

37. Butyryl-[acyl-carrier protein]:malonyl-CoA C-acyltransferase(decarboxylating, oxoacyl- and enoyl-reducing and thioester-hydrolysing), EC 1.3.1.10
   H(+) + But-2-enoyl-[acyl-carrier protein] + NADPH <=> Butyryl-[acp] + NADP(+)  (intracellular)
   Genes: SAV1011

38. butyryl-[acyl-carrier protein]:malonyl-[acyl-carrier-protein] C-acyltransferase (decarboxylating), EC 2.3.1.179, 2.3.1.180, 2.3.1.41, 2.3.1.85, 2.3.1.86
   CO(2) + 3-Oxohexanoyl-[acp] + holo-[acyl-carrier protein] <=> carboxyacetyl-[acyl-carrier protein] + Butyryl-[acp]  (intracellular)
   Genes: SAV0984

39. Butyryl-[acyl-carrier protein]:malonyl-CoA C-acyltransferase(decarboxylating, oxoacyl- and enoyl-reducing), EC 1.3.1.9, 2.3.1.86
   H(+) + NADH(2-) + But-2-enoyl-[acyl-carrier protein] <=> Butyryl-[acp] + NAD(+)  (intracellular)
   Genes: SAV1011

40. Octanoyl-[acyl-carrier protein]:malonyl-[acyl-carrier-protein] C-acyltransferase (decarboxylating), EC 2.3.1.179, 2.3.1.180, 2.3.1.41, 2.3.1.85, 2.3.1.86
   CO(2) + 3-Oxodecanoyl-[acp] + holo-[acyl-carrier protein] <=> carboxyacetyl-[acyl-carrier protein] + octanoyl-[acyl-carrier protein]  (intracellular)
   Genes: SAV0984

41. Malonyl-CoA:[acyl-carrier-protein] S-malonyltransferase, EC 2.3.1.0, 2.3.1.39, 2.3.1.85, 2.3.1.86
   CoA + carboxyacetyl-[acyl-carrier protein] <=> malonyl-CoA(5-) + holo-[acyl-carrier protein]  (intracellular)
   Genes: SAV1230

42. Acetyl-CoA:carbon-dioxide ligase (ADP-forming), EC 6.4.1.2
   H(+) + malonyl-CoA(5-) + ADP + phosphate <=> acetyl-CoA(4-) + ATP + bicarbonate  (intracellular)
   Genes: SAV1526 or SAV1527 or SAV1606 or SAV1607 or SAV1700 or SAV1701

43. Palmitate:CoA ligase (AMP-forming), EC 6.2.1.12, 6.2.1.3
   diphosphate(3-) + AMP + palmitoyl-CoA <=> palmitate + CoA + ATP  (intracellular)
   Genes: SAV0234

Genes: SAV1011, SAV2098, SAV0984, SAV1231, SAV1280, SAV0983, SAV1230, SAV0234, SAV1526, SAV1527, SAV1606, SAV1607, SAV1700, SAV1701